AGORA2 Enterococcus faecium E2369: Vitamin B6 metabolism
Organism: Enterococcus faecium E2369
4 reactions and 5 genes.

- D-Erythrose 4-phosphate + H2O + NAD+ <-> 4-Phospho-D-erythronate + 2 H+ + NADH in the cytosol. Erythrose 4-phosphate dehydrogenase (EC 1.2.1.72), encoded by 1138932.3.406.peg or 1138932.3.857.peg.
- 4-Phospho-D-erythronate + NAD+ <-> H+ + NADH + 2-Oxo-3-hydroxy-4-phosphobutanoate in the cytosol. Erythronate 4-phosphate (4per) dehydrogenase (EC 1.1.1.290), encoded by 1138932.3.1612_4.peg or 1138932.3.2040_4.peg.
- Glyceraldehyde 3-phosphate + L-glutamine + D-ribulose 5-phosphate(2-) -> L-glutamate + 3 H2O + H+ + phosphate + Pyridoxal 5-phosphate in the cytosol. Pyridoxine biosynthesis glutamine amidotransferase (EC 2.4.2.-), no gene assigned.
- ATP + Pyridoxal -> ADP + H+ + Pyridoxal 5-phosphate in the cytosol. Pyridoxal Kinase (EC 2.7.1.35), encoded by 1138932.3.968_12.peg.

Genes: 1138932.3.406.peg, 1138932.3.857.peg, 1138932.3.1612_4.peg, 1138932.3.2040_4.peg, 1138932.3.968_12.peg